One subsystem of Model Exported from COBRA Toolbox (hongzhonglu/yeast_GEM_multi_omics_analysis), a genome-scale metabolic model of Saccharomyces cerevisiae S288C: 71 reactions and 5 genes.

1. IPS phospholipase C
   H2O + mannosylinositol phosphorylceramide A (C24) → ceramide-1 (C24) + mannose-1D-myo-inositol 1-phosphate  (cytoplasm)
   Genes: ISC1 [YER019W]

2. ceramide-1 hydroxylase (24C)
   ceramide-1 (C24) + H+ + NADPH + oxygen → ceramide-2 (C24) + H2O + NADP(+)  (cytoplasm)
   Genes: SUR2 [YDR297W]

3. ceramide-3 synthase (24C)
   ceramide-2 (C24) + H+ + NADPH + oxygen → ceramide-3 (C24) + H2O + NADP(+)  (cytoplasm)
   Genes: SCS7 [YMR272C]

4. ceramide-4 synthase (24C)
   ceramide-3 (C24) + H+ + NADPH + oxygen → ceramide-4 (C24) + H2O + NADP(+)  (cytoplasm)
   Genes: SCS7 [YMR272C]

5. ceramide-1 hydroxylase (24C)
   ceramide-1 (C24) + H+ + NADPH + oxygen → ceramide-2' (C24) + H2O + NADP(+)  (cytoplasm)
   Genes: SCS7 [YMR272C]

6. IPS phospholipase C
   H2O + mannosylinositol phosphorylceramide A (C26) → ceramide-1 (C26) + mannose-1D-myo-inositol 1-phosphate  (cytoplasm)
   Genes: ISC1 [YER019W]

7. ceramide-1 hydroxylase (26C)
   ceramide-1 (C26) + H+ + NADPH + oxygen → ceramide-2 (C26) + H2O + NADP(+)  (cytoplasm)
   Genes: SUR2 [YDR297W]

8. ceramide-3 synthase (26C)
   ceramide-2 (C26) + H+ + NADPH + oxygen → ceramide-3 (C26) + H2O + NADP(+)  (cytoplasm)
   Genes: SCS7 [YMR272C]

9. ceramide-4 synthase (26C)
   ceramide-3 (C26) + H+ + NADPH + oxygen → ceramide-4 (C26) + H2O + NADP(+)  (cytoplasm)
   Genes: SCS7 [YMR272C]

10. ceramide-1 hydroxylase (26C)
   ceramide-1 (C26) + H+ + NADPH + oxygen → ceramide-2' (C26) + H2O + NADP(+)  (cytoplasm)
   Genes: SCS7 [YMR272C]

11. IPS phospholipase C
   H2O + mannosylinositol phosphorylceramide B' (C24) → ceramide-2' (C24) + mannose-1D-myo-inositol 1-phosphate  (cytoplasm)
   Genes: ISC1 [YER019W]

12. IPS phospholipase C
   H2O + mannosylinositol phosphorylceramide B' (C26) → ceramide-2' (C26) + mannose-1D-myo-inositol 1-phosphate  (cytoplasm)
   Genes: ISC1 [YER019W]

13. IPS phospholipase C
   H2O + mannosylinositol phosphorylceramide B (C24) → ceramide-2 (C24) + mannose-1D-myo-inositol 1-phosphate  (cytoplasm)
   Genes: ISC1 [YER019W]

14. IPS phospholipase C
   H2O + mannosylinositol phosphorylceramide B (C26) → ceramide-2 (C26) + mannose-1D-myo-inositol 1-phosphate  (cytoplasm)
   Genes: ISC1 [YER019W]

15. IPS phospholipase C
   H2O + mannosylinositol phosphorylceramide C (C24) → ceramide-3 (C24) + mannose-1D-myo-inositol 1-phosphate  (cytoplasm)
   Genes: ISC1 [YER019W]

16. IPS phospholipase C
   H2O + mannosylinositol phosphorylceramide C (C26) → ceramide-3 (C26) + mannose-1D-myo-inositol 1-phosphate  (cytoplasm)
   Genes: ISC1 [YER019W]

17. IPS phospholipase C
   H2O + mannosylinositol phosphorylceramide D (C24) → ceramide-4 (C24) + mannose-1D-myo-inositol 1-phosphate  (cytoplasm)
   Genes: ISC1 [YER019W]

18. IPS phospholipase C
   H2O + mannosylinositol phosphorylceramide D (C26) → ceramide-4 (C26) + mannose-1D-myo-inositol 1-phosphate  (cytoplasm)
   Genes: ISC1 [YER019W]

19. IPS phospholipase C
   H2O + inositol phosphomannosylinositol phosphoceramide A (C24) → ceramide-1 (C24) + mannose-(1D-myo-inositol 1-phosphate)2  (cytoplasm)
   Genes: ISC1 [YER019W]

20. IPS phospholipase C
   H2O + inositol phosphomannosylinositol phosphoceramide A (C26) → ceramide-1 (C26) + mannose-(1D-myo-inositol 1-phosphate)2  (cytoplasm)
   Genes: ISC1 [YER019W]

21. IPS phospholipase C
   H2O + inositol phosphomannosylinositol phosphoceramide B' (C24) → ceramide-2' (C24) + mannose-(1D-myo-inositol 1-phosphate)2  (cytoplasm)
   Genes: ISC1 [YER019W]

22. IPS phospholipase C
   H2O + inositol phosphomannosylinositol phosphoceramide B' (C26) → ceramide-2' (C26) + mannose-(1D-myo-inositol 1-phosphate)2  (cytoplasm)
   Genes: ISC1 [YER019W]

23. IPS phospholipase C
   H2O + inositol phosphomannosylinositol phosphoceramide B (C24) → ceramide-2 (C24) + mannose-(1D-myo-inositol 1-phosphate)2  (cytoplasm)
   Genes: ISC1 [YER019W]

24. IPS phospholipase C
   H2O + inositol phosphomannosylinositol phosphoceramide B (C26) → ceramide-2 (C26) + mannose-(1D-myo-inositol 1-phosphate)2  (cytoplasm)
   Genes: ISC1 [YER019W]

25. IPS phospholipase C
   H2O + inositol phosphomannosylinositol phosphoceramide C (C24) → ceramide-3 (C24) + mannose-(1D-myo-inositol 1-phosphate)2  (cytoplasm)
   Genes: ISC1 [YER019W]

26. IPS phospholipase C
   H2O + inositol phosphomannosylinositol phosphoceramide C (C26) → ceramide-3 (C26) + mannose-(1D-myo-inositol 1-phosphate)2  (cytoplasm)
   Genes: ISC1 [YER019W]

27. IPS phospholipase C
   H2O + inositol phosphomannosylinositol phosphoceramide D (C24) → ceramide-4 (C24) + mannose-(1D-myo-inositol 1-phosphate)2  (cytoplasm)
   Genes: ISC1 [YER019W]

28. IPS phospholipase C
   H2O + inositol phosphomannosylinositol phosphoceramide D (C26) → ceramide-4 (C26) + mannose-(1D-myo-inositol 1-phosphate)2  (cytoplasm)
   Genes: ISC1 [YER019W]

29. IPS phospholipase C
   H2O + inositol-P-ceramide A (C24) → 1D-myo-inositol 3-phosphate + ceramide-1 (C24) + 2 H+  (cytoplasm)
   Genes: ISC1 [YER019W]
   Note: model.S(606,481) curated (PR #222)

30. IPS phospholipase C
   H2O + inositol-P-ceramide A (C26) → 1D-myo-inositol 3-phosphate + ceramide-1 (C26) + 2 H+  (cytoplasm)
   Genes: ISC1 [YER019W]
   Note: model.S(606,482) curated (PR #222)

31. IPS phospholipase C
   H2O + inositol-P-ceramide B' (C24) → 1D-myo-inositol 3-phosphate + ceramide-2' (C24) + 2 H+  (cytoplasm)
   Genes: ISC1 [YER019W]
   Note: model.S(606,483) curated (PR #222)

32. IPS phospholipase C
   H2O + inositol-P-ceramide B' (C26) → 1D-myo-inositol 3-phosphate + ceramide-2' (C26) + 2 H+  (cytoplasm)
   Genes: ISC1 [YER019W]
   Note: model.S(606,484) curated (PR #222)

33. IPS phospholipase C
   H2O + inositol-P-ceramide B (C24) → 1D-myo-inositol 3-phosphate + ceramide-2 (C24) + 2 H+  (cytoplasm)
   Genes: ISC1 [YER019W]
   Note: model.S(606,485) curated (PR #222)

34. IPS phospholipase C
   H2O + inositol-P-ceramide B (C26) → 1D-myo-inositol 3-phosphate + ceramide-2 (C26) + 2 H+  (cytoplasm)
   Genes: ISC1 [YER019W]
   Note: model.S(606,486) curated (PR #222)

35. IPS phospholipase C
   H2O + inositol-P-ceramide C (C24) → 1D-myo-inositol 3-phosphate + ceramide-3 (C24) + 2 H+  (cytoplasm)
   Genes: ISC1 [YER019W]
   Note: model.S(606,487) curated (PR #222)

36. IPS phospholipase C
   H2O + inositol-P-ceramide C (C26) → 1D-myo-inositol 3-phosphate + ceramide-3 (C26) + 2 H+  (cytoplasm)
   Genes: ISC1 [YER019W]
   Note: model.S(606,488) curated (PR #222)

37. IPS phospholipase C
   H2O + inositol-P-ceramide D (C24) → 1D-myo-inositol 3-phosphate + ceramide-4 (C24) + 2 H+  (cytoplasm)
   Genes: ISC1 [YER019W]
   Note: model.S(606,489) curated (PR #222)

38. IPS phospholipase C
   H2O + inositol-P-ceramide D (C26) → 1D-myo-inositol 3-phosphate + ceramide-4 (C26) + 2 H+  (cytoplasm)
   Genes: ISC1 [YER019W]
   Note: model.S(606,490) curated (PR #222)

39. IPS phospholipase C
   H2O + mannosylinositol phosphorylceramide A (C24) → ceramide-1 (C24) + mannose-1D-myo-inositol 1-phosphate  (cytoplasm)
   Genes: ISC1 [YER019W]

40. IPS phospholipase C
   H2O + mannosylinositol phosphorylceramide A (C26) → ceramide-1 (C26) + mannose-1D-myo-inositol 1-phosphate  (cytoplasm)
   Genes: ISC1 [YER019W]

41. IPS phospholipase C
   H2O + mannosylinositol phosphorylceramide B' (C24) → ceramide-2' (C24) + mannose-1D-myo-inositol 1-phosphate  (cytoplasm)
   Genes: ISC1 [YER019W]

42. IPS phospholipase C
   H2O + mannosylinositol phosphorylceramide B' (C26) → ceramide-2' (C26) + mannose-1D-myo-inositol 1-phosphate  (cytoplasm)
   Genes: ISC1 [YER019W]

43. IPS phospholipase C
   H2O + mannosylinositol phosphorylceramide B (C24) → ceramide-2 (C24) + mannose-1D-myo-inositol 1-phosphate  (cytoplasm)
   Genes: ISC1 [YER019W]

44. IPS phospholipase C
   H2O + mannosylinositol phosphorylceramide B (C26) → ceramide-2 (C26) + mannose-1D-myo-inositol 1-phosphate  (cytoplasm)
   Genes: ISC1 [YER019W]

45. IPS phospholipase C
   H2O + mannosylinositol phosphorylceramide C (C24) → ceramide-3 (C24) + mannose-1D-myo-inositol 1-phosphate  (cytoplasm)
   Genes: ISC1 [YER019W]

46. IPS phospholipase C
   H2O + mannosylinositol phosphorylceramide C (C26) → ceramide-3 (C26) + mannose-1D-myo-inositol 1-phosphate  (cytoplasm)
   Genes: ISC1 [YER019W]

47. IPS phospholipase C
   H2O + mannosylinositol phosphorylceramide D (C24) → ceramide-4 (C24) + mannose-1D-myo-inositol 1-phosphate  (cytoplasm)
   Genes: ISC1 [YER019W]

48. IPS phospholipase C
   H2O + mannosylinositol phosphorylceramide D (C26) → ceramide-4 (C26) + mannose-1D-myo-inositol 1-phosphate  (cytoplasm)
   Genes: ISC1 [YER019W]

49. IPS phospholipase C
   H2O + inositol phosphomannosylinositol phosphoceramide A (C24) → ceramide-1 (C24) + mannose-(1D-myo-inositol 1-phosphate)2  (cytoplasm)
   Genes: ISC1 [YER019W]

50. IPS phospholipase C
   H2O + inositol phosphomannosylinositol phosphoceramide A (C26) → ceramide-1 (C26) + mannose-(1D-myo-inositol 1-phosphate)2  (cytoplasm)
   Genes: ISC1 [YER019W]

51. IPS phospholipase C
   H2O + inositol phosphomannosylinositol phosphoceramide B' (C24) → ceramide-2' (C24) + mannose-(1D-myo-inositol 1-phosphate)2  (cytoplasm)
   Genes: ISC1 [YER019W]

52. IPS phospholipase C
   H2O + inositol phosphomannosylinositol phosphoceramide B' (C26) → ceramide-2' (C26) + mannose-(1D-myo-inositol 1-phosphate)2  (cytoplasm)
   Genes: ISC1 [YER019W]

53. IPS phospholipase C
   H2O + inositol phosphomannosylinositol phosphoceramide B (C24) → ceramide-2 (C24) + mannose-(1D-myo-inositol 1-phosphate)2  (cytoplasm)
   Genes: ISC1 [YER019W]

54. IPS phospholipase C
   H2O + inositol phosphomannosylinositol phosphoceramide B (C26) → ceramide-2 (C26) + mannose-(1D-myo-inositol 1-phosphate)2  (cytoplasm)
   Genes: ISC1 [YER019W]

55. IPS phospholipase C
   H2O + inositol phosphomannosylinositol phosphoceramide C (C24) → ceramide-3 (C24) + mannose-(1D-myo-inositol 1-phosphate)2  (cytoplasm)
   Genes: ISC1 [YER019W]

56. IPS phospholipase C
   H2O + inositol phosphomannosylinositol phosphoceramide C (C26) → ceramide-3 (C26) + mannose-(1D-myo-inositol 1-phosphate)2  (cytoplasm)
   Genes: ISC1 [YER019W]

57. IPS phospholipase C
   H2O + inositol phosphomannosylinositol phosphoceramide D (C24) → ceramide-4 (C24) + mannose-(1D-myo-inositol 1-phosphate)2  (cytoplasm)
   Genes: ISC1 [YER019W]

58. IPS phospholipase C
   H2O + inositol phosphomannosylinositol phosphoceramide D (C26) → ceramide-4 (C26) + mannose-(1D-myo-inositol 1-phosphate)2  (cytoplasm)
   Genes: ISC1 [YER019W]

59. IPS phospholipase C
   H2O + inositol-P-ceramide A (C24) → 1D-myo-inositol 1-phosphate + ceramide-1 (C24) + 2 H+  (cytoplasm)
   Genes: ISC1 [YER019W]
   Note: model.S(602,511) curated (PR #222)

60. IPS phospholipase C
   H2O + inositol-P-ceramide A (C26) → 1D-myo-inositol 1-phosphate + ceramide-1 (C26) + 2 H+  (cytoplasm)
   Genes: ISC1 [YER019W]
   Note: model.S(602,512) curated (PR #222)

61. IPS phospholipase C
   H2O + inositol-P-ceramide B' (C24) → 1D-myo-inositol 1-phosphate + ceramide-2' (C24) + 2 H+  (cytoplasm)
   Genes: ISC1 [YER019W]
   Note: model.S(602,513) curated (PR #222)

62. IPS phospholipase C
   H2O + inositol-P-ceramide B' (C26) → 1D-myo-inositol 1-phosphate + ceramide-2' (C26) + 2 H+  (cytoplasm)
   Genes: ISC1 [YER019W]
   Note: model.S(602,514) curated (PR #222)

63. IPS phospholipase C
   H2O + inositol-P-ceramide B (C24) → 1D-myo-inositol 1-phosphate + ceramide-2 (C24) + 2 H+  (cytoplasm)
   Genes: ISC1 [YER019W]
   Note: model.S(602,515) curated (PR #222)

64. IPS phospholipase C
   H2O + inositol-P-ceramide B (C26) → 1D-myo-inositol 1-phosphate + ceramide-2 (C26) + 2 H+  (cytoplasm)
   Genes: ISC1 [YER019W]
   Note: model.S(602,516) curated (PR #222)

65. IPS phospholipase C
   H2O + inositol-P-ceramide C (C24) → 1D-myo-inositol 1-phosphate + ceramide-3 (C24) + 2 H+  (cytoplasm)
   Genes: ISC1 [YER019W]
   Note: model.S(602,517) curated (PR #222)

66. IPS phospholipase C
   H2O + inositol-P-ceramide C (C26) → 1D-myo-inositol 1-phosphate + ceramide-3 (C26) + 2 H+  (cytoplasm)
   Genes: ISC1 [YER019W]
   Note: model.S(602,518) curated (PR #222)

67. IPS phospholipase C
   H2O + inositol-P-ceramide D (C24) → 1D-myo-inositol 1-phosphate + ceramide-4 (C24) + 2 H+  (cytoplasm)
   Genes: ISC1 [YER019W]
   Note: model.S(602,519) curated (PR #222)

68. IPS phospholipase C
   H2O + inositol-P-ceramide D (C26) → 1D-myo-inositol 1-phosphate + ceramide-4 (C26) + 2 H+  (cytoplasm)
   Genes: ISC1 [YER019W]
   Note: model.S(602,520) curated (PR #222)

69. phytosphingosine synthesis
   H+ + NADPH + oxygen + sphinganine → H2O + NADP(+) + phytosphingosine  (cytoplasm)
   Genes: SUR2 [YDR297W]
   Note: MetaNetX ID curated (PR #220) | alternative MetaNetX ID MNXR110321 (PR #220)

70. sphingolipid long chain base kinase (phytosphingosine)
   ATP + phytosphingosine → ADP + H+ + phytosphingosine 1-phosphate  (cytoplasm)
   Genes: LCB5 [YLR260W] or LCB4 [YOR171C]

71. sphingolipid long chain base kinase (sphinganine)
   ATP + sphinganine → ADP + H+ + sphinganine 1-phosphate  (cytoplasm)
   Genes: LCB5 [YLR260W] or LCB4 [YOR171C]

Genes: SUR2, SCS7, ISC1, LCB5, LCB4

Subsystem: Sphingolipid metabolism